One subsystem of AGORA2 Escherichia coli 2862600, a genome-scale metabolic model of Escherichia coli 2862600, version 2.01: 23 reactions and 22 genes.

reaction | equation | compartment | EC | gene rule | PMID
Carbamoyl-Phosphate Synthase (Glutamine-Hydrolysing) | 2 ATP + L-glutamine + Water + Bicarbonate → 2 ADP + Carbamoyl phosphate + L-glutamate + 2 proton + hydrogenphosphate | cytosol | 6.3.5.5 | 1116024.3.262_4.peg or 1116024.3.263_1.peg | -
aspartate carbamoyltransferase | L-aspartate + Carbamoyl phosphate → N-Carbamoyl-L-aspartate + proton + hydrogenphosphate | cytosol | 2.1.3.2 | 1116024.3.4869_5.peg | -
Dihydroorotase | (S)-dihydroorotate + Water ⇌ N-Carbamoyl-L-aspartate + proton | cytosol | 3.5.2.3 | 1116024.3.1370_6.peg | -
CTP Synthase (Glutamine) | ATP + L-glutamine + Water + UTP → ADP + CTP + L-glutamate + 2 proton + hydrogenphosphate | cytosol | 6.3.4.2 | 1116024.3.3147_19.peg | -
dihydoorotic acid dehydrogenase (quinone8) | (S)-dihydroorotate + Ubiquinone-8 → Orotate + Ubiquinol-8 | cytosol | 1.3.5.2 | 1116024.3.1249_12.peg | -
Orotidine-5-phosphate pyrophosphate phosphoribosyltransferase | Orotate + 5-Phospho-alpha-D-ribose 1-diphosphate → Orotidine 5-phosphate + Diphosphate | cytosol | 2.4.2.10 | 1116024.3.4211_13.peg | -
Orotidine-5-Phosphate Decarboxylase | proton + Orotidine 5-phosphate → Carbon dioxide + UMP | cytosol | 4.1.1.23 | 1116024.3.1620_14.peg | -
dihydroorotic acid (menaquinone-8) | (S)-dihydroorotate + Menaquinone 8 → Menaquinol 8 + Orotate | cytosol | 1.3.5.2 | 1116024.3.1249_12.peg | -
Uridine Kinase (ATP:Uridine) | ATP + Uridine → ADP + proton + UMP | cytosol | 2.7.1.213, 2.7.1.48 | EC2862600_RS12240 or WP_001369718.1 or (EC2862600_RS16080 or WP_001400933.1) | -
cytidine kinase (dCTP:Cytidine) | Cytidine + dCTP → CMP + dCDP + proton | cytosol | 2.7.1.48 | EC2862600_RS12240 or (EC2862600_RS16080 or WP_001400933.1) | -
cytidine kinase (dUTP:Cytidine) | Cytidine + dUTP → CMP + dUDP + proton | cytosol | 2.7.1.48 | EC2862600_RS12240 or (WP_001400933.1 or EC2862600_RS16080) | -
cytidine kinase (dATP:Cytidine) | Cytidine + dATP → CMP + dADP + proton | cytosol | 2.7.1.48 | EC2862600_RS12240 or (EC2862600_RS16080 or WP_001400933.1) | -
cytidine kinase (dGTP:Cytidine) | Cytidine + dGTP → CMP + dGDP + proton | cytosol | 2.7.1.48 | EC2862600_RS12240 or (EC2862600_RS16080 or WP_001400933.1) | -
cytidine kinase (dTTP:Cytidine) | Cytidine + dTTP → CMP + dTDP + proton | cytosol | 2.7.1.48 | EC2862600_RS12240 or (EC2862600_RS16080 or WP_001400933.1) | -
uridine kinase (GTP:Uridine) | GTP + Uridine → GDP + proton + UMP | cytosol | 2.7.1.48 | EC2862600_RS12240 or WP_001369718.1 or (WP_001400933.1 or EC2862600_RS16080) | -
uridine kinase (ITP:Uridine) | ITP(3-) + Uridine → proton + IDP(3-) + UMP | cytosol | 2.7.1.48 | EC2862600_RS12240 or WP_001369718.1 or (EC2862600_RS16080 or WP_001400933.1) | -
uridine kinase (UTP:Uridine) | Uridine + UTP → proton + UDP + UMP | cytosol | 2.7.1.48 | EC2862600_RS12240 or (WP_001400933.1 or EC2862600_RS16080) | -
uridine kinase (dCTP:Uridine) | dCTP + Uridine → dCDP + proton + UMP | cytosol | 2.7.1.48 | EC2862600_RS12240 or (EC2862600_RS16080 or WP_001400933.1) | -
uridine kinase (dUTP:Uridine) | dUTP + Uridine → dUDP + proton + UMP | cytosol | 2.7.1.48 | EC2862600_RS12240 or (WP_001400933.1 or EC2862600_RS16080) | -
uridine kinase (dATP:Uridine) | dATP + Uridine → dADP + proton + UMP | cytosol | 2.7.1.48 | EC2862600_RS12240 or (EC2862600_RS16080 or WP_001400933.1) | -
uridine kinase (dGTP:Uridine) | dGTP + Uridine → dGDP + proton + UMP | cytosol | 2.7.1.48 | EC2862600_RS12240 or (WP_001400933.1 or EC2862600_RS16080) | -
uridine kinase (dTTP:Uridine) | dTTP + Uridine → dTDP + proton + UMP | cytosol | 2.7.1.48 | EC2862600_RS12240 or (EC2862600_RS16080 or WP_001400933.1) | -
yUMP synthetase | alpha-D-Ribose 5-phosphate + uracil ⇌ Water + Pseudouridine 5-phosphate | cytosol | 4.2.1.70 | (EC2862600_RS19035 and EC2862600_RS13610) or (EC2862600_RS01465 and EC2862600_RS08175 and (WP_000846329.1 or EC2862600_RS07120) and (WP_000079100.1 or EC2862600_RS14980) and EC2862600_RS07370 and EC2862600_RS12875) | -

Subsystem: Pyrimidine synthesis